One subsystem of iTO977 (Fxe/biomodels), a genome-scale metabolic model of Saccharomyces cerevisiae S288C: 13 reactions and 15 genes.

reaction | equation | compartment | EC | gene rule | PMID
Isocitrate dehydrogenase [NADP], cytoplasmic | isocitrate_C6H8O7 + NADP(+)_C21H28N7O17P3 => oxalosuccinate_C6H6O7 + NADPH_C21H30N7O17P3 | cytoplasm | 1.1.1.42 | IDP2 [YLR174W] | -
Isocitrate dehydrogenase [NADP], cytoplasmic | oxalosuccinate_C6H6O7 => 2-oxoglutarate_C5H6O5 + CO2_CO2 | cytoplasm | 1.1.1.42 | IDP2 [YLR174W] | -
Citrate synthase, peroxisomal | acetyl-CoA_C23H38N7O17P3S + oxaloacetate_C4H4O5 => coenzyme A_C21H36N7O16P3S + citrate_C6H8O7 | peroxisome | 2.3.3.1 | CIT2 [YCR005C] | -
Citrate synthase, mitochondrial | acetyl-CoA_C23H38N7O17P3S + oxaloacetate_C4H4O5 => coenzyme A_C21H36N7O16P3S + citrate_C6H8O7 | mitochondrion | 2.3.3.1 | CIT1 [YNR001C] or CIT3 [YPR001W] | -
Aconitate hydratase, mitochondrial | citrate_C6H8O7 <=> isocitrate_C6H8O7 | mitochondrion | 4.2.1.3 | ACO2 [YJL200C] or ACO1 [YLR304C] | -
Isocitrate dehydrogenase [NADP], mitochondrial | NADP(+)_C21H28N7O17P3 + isocitrate_C6H8O7 => NADPH_C21H30N7O17P3 + oxalosuccinate_C6H6O7 | mitochondrion | 1.1.1.42 | IDP1 [YDL066W] | -
Isocitrate dehydrogenase [NADP], mitochondrial | oxalosuccinate_C6H6O7 => CO2_CO2 + 2-oxoglutarate_C5H6O5 | mitochondrion | 1.1.1.42 | IDP1 [YDL066W] | -
Alpha-ketoglutarate dehydrogenase | 2-oxoglutarate_C5H6O5 + NAD(+)_C21H27N7O14P2 + coenzyme A_C21H36N7O16P3S => CO2_CO2 + succinyl-CoA_C25H40N7O19P3S + NADH_C21H29N7O14P2 | mitochondrion | 1.2.4.2 | (KGD2 [YDR148C] and LPD1 [YFL018C]) and KGD1 [YIL125W] | -
Succinyl-CoA ligase [ADP-forming] subunit beta, mitochondrial | succinate_C4H6O4 + ATP_C10H16N5O13P3 + coenzyme A_C21H36N7O16P3S <=> phosphate_H3O4P + succinyl-CoA_C25H40N7O19P3S + ADP_C10H15N5O10P2 | mitochondrion | 6.2.1.5 | LSC2 [YGR244C] | -
Succinyl-CoA ligase [ADP-forming] subunit alpha, mitochondrial | ATP_C10H16N5O13P3 + coenzyme A_C21H36N7O16P3S + itaconate_C5H6O4 <=> phosphate_H3O4P + itaconyl-CoA_C26H40N7O19P3S + ADP_C10H15N5O10P2 | mitochondrion | 6.2.1.5 | LSC1 [YOR142W] | -
Isocitrate dehydrogenase [NAD] subunit 1, mitochondrial | NAD(+)_C21H27N7O14P2 + isocitrate_C6H8O7 => CO2_CO2 + 2-oxoglutarate_C5H6O5 + NADH_C21H29N7O14P2 | mitochondrion | 1.1.1.41 | IDH1 [YNL037C] and IDH2 [YOR136W] | -
Isocitrate dehydrogenase [NADP] | isocitrate_C6H8O7 + NADP(+)_C21H28N7O17P3 => oxalosuccinate_C6H6O7 + NADPH_C21H30N7O17P3 | peroxisome | 1.1.1.42 | IDP3 [YNL009W] | -
Isocitrate dehydrogenase [NADP] | oxalosuccinate_C6H6O7 => CO2_CO2 + 2-oxoglutarate_C5H6O5 | peroxisome | 1.1.1.42 | IDP3 [YNL009W] | -

Genes: LSC1, LSC2, IDP1, ACO2, ACO1, IDP2, CIT2, CIT1, CIT3, IDP3, KGD2, LPD1, KGD1, IDH1, IDH2

Subsystem: Citrate cycle (TCA cycle)